One subsystem of Path2Models BMID000000140812, a genome-scale metabolic model of Tsukamurella paurometabola (strain ATCC 8368 / DSM 20162 / JCM 10117 / NBRC 16120 / NCTC 13040): 4 reactions and 2 genes.
The model assigns no subsystems; reactions are grouped by the KEGG pathway of their KEGG reaction, so a group may be only a fragment of its pathway. Arrows are two-way because the pipeline did not curate directions.

1. protein N6-(octanoyl)lysine:sulfur sulfurtransferase, EC 2.8.1.8
   2 5'-deoxyadenosine + 2 L-methionine zwitterion + a [lipoyl-carrier protein] N6-lipoyl-L-lysine ⇌ 2 S-adenosyl-L-methionine + Protein N6-(octanoyl)lysine + 2 a sulfur acceptor  (intracellular)
   Genes: Tpau_1513
   KEGG R07767

2. octanoyl-[acp]:protein N6-octanoyltransferase, EC 2.3.1.181
   apoprotein + octanoyl-[acyl-carrier protein] ⇌ Protein N6-(octanoyl)lysine + holo-[acyl-carrier protein]  (intracellular)
   Genes: Tpau_1515
   KEGG R07766

3. lipoyl-[acp]:protein N6-lipoyltransferase, EC 2.3.1.181
   holo-[acyl-carrier protein] + a [lipoyl-carrier protein] N6-lipoyl-L-lysine ⇌ Lipoyl-[acp] + apoprotein  (intracellular)
   Genes: Tpau_1515
   KEGG R07769

4. octanoyl-[acp]:sulfur sulfurtransferase, EC 2.8.1.8
   2 5'-deoxyadenosine + 2 L-methionine zwitterion + Lipoyl-[acp] ⇌ 2 S-adenosyl-L-methionine + 2 a sulfur acceptor + octanoyl-[acyl-carrier protein]  (intracellular)
   Genes: Tpau_1513
   KEGG R07768

Subsystem: Lipoic acid metabolism